Pathway: Metabolic pathways - Wansuia hejianensis (part 6 of 6)
KEGG pathway whj01100
Organism: Wansuia hejianensis (Prokaryotes > Bacteria > Clostridia > Wansuia)
The steps and any description are KEGG's general ones. This genome's genes are matched to them by orthology.

Further reactions:
* D-Tagatose 1,6-bisphosphate <=> D-Glyceraldehyde 3-phosphate. D-Tagatose 1,6-bisphosphate <=> Glycerone phosphate + D-Glyceraldehyde 3-phosphate (R01069, EC 4.1.2.40). Catalysed by tagatose 1,6-diphosphate aldolase GatY/KbaY: H9Q79_17165.
* D-Tagatose 6-phosphate <=> D-Tagatose 1,6-bisphosphate. CTP + D-Tagatose 6-phosphate <=> CDP + D-Tagatose 1,6-bisphosphate (R03237, EC 2.7.1.11). Catalysed by 6-phosphofructokinase 1: pfkA.
* D-Tagatose 6-phosphate <=> D-Tagatose 1,6-bisphosphate. UTP + D-Tagatose 6-phosphate <=> UDP + D-Tagatose 1,6-bisphosphate (R03238, EC 2.7.1.11). Catalysed by 6-phosphofructokinase 1: pfkA.
* D-Tagatose 6-phosphate <=> D-Tagatose 1,6-bisphosphate. ITP + D-Tagatose 6-phosphate <=> IDP + D-Tagatose 1,6-bisphosphate (R03239, EC 2.7.1.11). Catalysed by 6-phosphofructokinase 1: pfkA.
* myo-Inositol 4-phosphate <=> myo-Inositol. myo-Inositol 4-phosphate + H2O <=> myo-Inositol + Orthophosphate (R01186, EC 3.1.3.25). Catalysed by myo-inositol-1(or 4)-monophosphatase: H9Q79_12885.
* Glycerone <=> Glycerone phosphate. Phosphoenolpyruvate + Glycerone <=> Pyruvate + Glycerone phosphate (R01012, EC 2.7.1.121). Catalysed by phosphoenolpyruvate---glycerone phosphotransferase subunit DhaK: H9Q79_15425, H9Q79_17365; phosphoenolpyruvate---glycerone phosphotransferase subunit DhaL: dhaL (H9Q79_15430), dhaL (H9Q79_17370).
* 4-Aminobutyraldehyde <=> 4-Aminobutanoate. 4-Aminobutyraldehyde + NADP+ + H2O <=> 4-Aminobutanoate + NADPH + H+ (R01986, EC 1.2.1.3). Catalysed by aldehyde dehydrogenase (NAD+): H9Q79_07550.
* 4-Aminobutyraldehyde <=> 4-Aminobutanoate. 4-Aminobutyraldehyde + NAD+ + H2O <=> 4-Aminobutanoate + NADH + H+ (R02549, EC 1.2.1.3). Catalysed by aldehyde dehydrogenase (NAD+): H9Q79_07550.
* Agmatine <=> N1-[(S)-3-amino-3-carboxypropyl]agmatine. N1-[(S)-3-amino-3-carboxypropyl]agmatine + NADP+ + H2O <=> Agmatine + L-Aspartate 4-semialdehyde + NADPH + H+ (R13291, EC 1.5.1.55). Catalysed by carboxyaminopropylagmatine dehydrogenase: H9Q79_07275.
* N1-[(S)-3-amino-3-carboxypropyl]agmatine <=> N1-(3-Aminopropyl)agmatine. N1-[(S)-3-amino-3-carboxypropyl]agmatine <=> N1-(3-Aminopropyl)agmatine + CO2 (R13284, EC 4.1.1.127). Catalysed by carboxyaminopropylagmatine decarboxylase: nspC (H9Q79_07270).
* 3'-Phosphoadenylyl sulfate <=> Adenylyl sulfate. 3'-Phosphoadenylyl sulfate + H2O <=> Adenylyl sulfate + Orthophosphate (R00508, EC 3.1.3.7). Catalysed by bifunctional oligoribonuclease and PAP phosphatase NrnA: H9Q79_01865.
* UDP-L-arabinose <=> UDP-L-arabinofuranose (R09009, EC 5.4.99.9). Catalysed by UDP-galactopyranose mutase: glf.
* Raffinose <=> Melibiose. Raffinose + H2O <=> Melibiose + D-Fructose (R02410, EC 3.2.1.26). Catalysed by beta-fructofuranosidase: H9Q79_08615.
* Stachyose <=> D-Gal alpha 1->6D-Gal alpha 1->6D-Glucose. Stachyose + H2O <=> D-Gal alpha 1->6D-Gal alpha 1->6D-Glucose + D-Fructose (R03635, EC 3.2.1.26). Catalysed by beta-fructofuranosidase: H9Q79_08615.
* sn-Glycerol 3-phosphate <=> Glycerone phosphate. sn-Glycerol 3-phosphate + NAD+ <=> Glycerone phosphate + NADH + H+ (R00842, EC 1.1.1.94). Catalysed by glycerol-3-phosphate dehydrogenase (NAD(P)+): H9Q79_03115.
* sn-Glycerol 3-phosphate <=> Glycerone phosphate. sn-Glycerol 3-phosphate + NADP+ <=> Glycerone phosphate + NADPH + H+ (R00844, EC 1.1.1.94). Catalysed by glycerol-3-phosphate dehydrogenase (NAD(P)+): H9Q79_03115.
* sn-Glycerol 3-phosphate <=> Glycerol. ATP + Glycerol <=> ADP + sn-Glycerol 3-phosphate (R00847, EC 2.7.1.30). Catalysed by glycerol kinase: glpK (H9Q79_09240), glpK (H9Q79_10540), glpK (H9Q79_12185).
* sn-Glycerol 3-phosphate <=> Glycerone phosphate. sn-Glycerol 3-phosphate + FAD <=> Glycerone phosphate + FADH2 (R00848, EC 1.1.5.3). Catalysed by glycerol-3-phosphate dehydrogenase: H9Q79_09235, H9Q79_17670.
* sn-Glycerol 3-phosphate <=> 1-Acyl-sn-glycerol 3-phosphate. Acyl phosphate + sn-Glycerol 3-phosphate <=> 1-Acyl-sn-glycerol 3-phosphate + Orthophosphate (R12241, EC 2.3.1.275). Catalysed by acyl phosphate:glycerol-3-phosphate acyltransferase: plsY (H9Q79_03110), H9Q79_11675.
* 1,2-Diacyl-sn-glycerol <=> Phosphatidate. ATP + 1,2-Diacyl-sn-glycerol <=> ADP + Phosphatidate (R02240, EC 2.7.1.107). Catalysed by diacylglycerol kinase (ATP): H9Q79_08690.
* N-Acetyl-D-glucosamine 6-phosphate <=> D-Glucosamine 6-phosphate. N-Acetyl-D-glucosamine 6-phosphate + H2O <=> D-Glucosamine 6-phosphate + Acetate (R02059, EC 3.5.1.25). Catalysed by N-acetylglucosamine-6-phosphate deacetylase: nagA (H9Q79_05745), H9Q79_16640.
* N-Acetyl-D-glucosamine 6-phosphate <=> N-Acetyl-D-mannosamine 6-phosphate (R02087, EC 5.1.3.9). Catalysed by N-acylglucosamine-6-phosphate 2-epimerase: H9Q79_16630.
* Ethylene glycol <=> Glycolaldehyde. Ethylene glycol + NAD+ <=> Glycolaldehyde + NADH + H+ (R01781, EC 1.1.1.77). Catalysed by lactaldehyde reductase: H9Q79_14950.
* Globotriaosylceramide <=> Globoside. H2O + Globoside <=> N-Acetyl-D-galactosamine + Globotriaosylceramide (R05963, EC 3.2.1.52). Catalysed by hexosaminidase: H9Q79_07160, H9Q79_16655.
* GM3 <=> GM2. GM2 + H2O <=> GM3 + N-Acetyl-D-galactosamine (R06004, EC 3.2.1.52). Catalysed by hexosaminidase: H9Q79_07160, H9Q79_16655.
* CDP-diacylglycerol <=> Phosphatidylglycerophosphate. CDP-diacylglycerol + sn-Glycerol 3-phosphate <=> CMP + Phosphatidylglycerophosphate (R01801, EC 2.7.8.5). Catalysed by CDP-diacylglycerol---glycerol-3-phosphate 3-phosphatidyltransferase: pgsA (H9Q79_04245).
* Phosphatidylglycerophosphate <=> Phosphatidylglycerol. Phosphatidylglycerophosphate + H2O <=> Phosphatidylglycerol + Orthophosphate (R02029, EC 3.1.3.27). Catalysed by phosphatidylglycerophosphatase: H9Q79_06410.
* Cardiolipin <=> Phosphatidylglycerol. 2 Phosphatidylglycerol <=> Cardiolipin + Glycerol (R07390, EC 2.7.8.-). Catalysed by cardiolipin synthase A/B: cls (H9Q79_04105).
* D-Glucose 6-phosphate <=> D-Glucose. ATP + D-Glucose <=> ADP + D-Glucose 6-phosphate (R00299, EC 2.7.1.2). Catalysed by glucokinase: H9Q79_10175, H9Q79_16095.
* D-Glucose 6-phosphate <=> D-Fructose 6-phosphate (R00771, EC 5.3.1.9). Catalysed by glucose-6-phosphate isomerase: H9Q79_13105; glucose-6-phosphate isomerase, archaeal: H9Q79_11505.
* Lactosylceramide sulfate <=> Gangliotriaosylceramide-II3 sulfate. Gangliotriaosylceramide-II3 sulfate + H2O <=> Lactosylceramide sulfate + N-Acetyl-D-galactosamine (R12963, EC 3.2.1.52). Catalysed by hexosaminidase: H9Q79_07160, H9Q79_16655.
* Cys-Gly <=> Glycine + L-Cysteine. Cys-Gly + H2O <=> L-Cysteine + Glycine (R00899, EC 3.4.13.-). Catalysed by dipeptidase D: H9Q79_04915.
* R-S-Cysteinylglycine <=> S-Substituted L-cysteine. R-S-Cysteinylglycine + H2O <=> S-Substituted L-cysteine + Glycine (R04951, EC 3.4.13.-). Catalysed by dipeptidase D: H9Q79_04915.
* L-Fucose <=> L-Fuculose (R03163, EC 5.3.1.25, 5.3.1.3). Catalysed by L-fucose/D-arabinose isomerase: H9Q79_17145.
* L-Fuculose 1-phosphate <=> Glycerone phosphate. L-Fuculose 1-phosphate <=> Glycerone phosphate + (S)-Lactaldehyde (R02262, EC 4.1.2.17). Catalysed by L-fuculose-phosphate aldolase: H9Q79_16940.
* 4-Hydroxy-2-oxoglutarate <=> Glyoxylate. 4-Hydroxy-2-oxoglutarate <=> Pyruvate + Glyoxylate (R00470, EC 4.1.3.42). Catalysed by 2-dehydro-3-deoxyphosphogluconate aldolase / (4S)-4-hydroxy-2-oxoglutarate aldolase: H9Q79_17695.
* L-Asparagine <=> L-Aspartate. L-Asparagine + H2O <=> L-Aspartate + Ammonia (R00485, EC 3.5.1.1). Catalysed by L-asparaginase: H9Q79_01795.
* L-Asparagine <=> L-Aspartate. ATP + L-Aspartate + L-Glutamine + H2O <=> AMP + Diphosphate + L-Asparagine + L-Glutamate (R00578, EC 6.3.5.4). Catalysed by asparagine synthase (glutamine-hydrolysing): asnB (H9Q79_07660).
* ITP <=> IMP. ITP + H2O <=> IMP + Diphosphate (R00720, EC 3.6.1.66). Catalysed by XTP/dITP diphosphohydrolase: H9Q79_16395; nucleoside triphosphate diphosphatase: H9Q79_11295.
* Ethanol <=> Acetaldehyde. Ethanol + NADP+ <=> Acetaldehyde + NADPH + H+ (R00746, EC 1.1.1.2). Catalysed by alcohol dehydrogenase (NADP+): H9Q79_17190.
* D-Sorbitol <=> D-Fructose. D-Sorbitol + NAD+ <=> D-Fructose + NADH + H+ (R00875, EC 1.1.1.14). Catalysed by L-iditol 2-dehydrogenase: H9Q79_03020, H9Q79_08510, H9Q79_16070, H9Q79_17180.
* Dolichyl phosphate D-mannose <=> GDP-mannose + Dolichyl phosphate. GDP-mannose + Dolichyl phosphate <=> GDP + Dolichyl phosphate D-mannose (R01009, EC 2.4.1.83). Catalysed by dolichol-phosphate mannosyltransferase: H9Q79_08200.
* D-Ribose <=> D-Ribose 5-phosphate. ATP + D-Ribose <=> ADP + D-Ribose 5-phosphate (R01051, EC 2.7.1.15). Catalysed by ribokinase: rbsK (H9Q79_09715), H9Q79_11430, H9Q79_12465.
* Butanoylphosphate <=> Butanoyl-CoA. Butanoyl-CoA + Orthophosphate <=> CoA + Butanoylphosphate (R01174, EC 2.3.1.19). Catalysed by phosphate butyryltransferase: ptb (H9Q79_05385), ptb (H9Q79_05390), H9Q79_12075.
* O-Acetyl-L-homoserine <=> L-Homocysteine. O-Acetyl-L-homoserine + Hydrogen sulfide <=> L-Homocysteine + Acetate (R01287, EC 2.5.1.49). Catalysed by O-acetylhomoserine (thiol)-lyase: H9Q79_07195, H9Q79_16490.
* Cob(I)alamin <=> Cobamide coenzyme. ATP + Cob(I)alamin <=> Triphosphate + Cobamide coenzyme (R01492, EC 2.5.1.17). Catalysed by cob(I)alamin adenosyltransferase: H9Q79_16905.
* Butanoylphosphate <=> Butanoic acid. ATP + Butanoic acid <=> ADP + Butanoylphosphate (R01688, EC 2.7.2.7). Catalysed by butyrate kinase: buk (H9Q79_05395), buk (H9Q79_12080).
* (R)-S-Lactoylglutathione <=> (R)-Lactate. (R)-S-Lactoylglutathione + H2O <=> Glutathione + (R)-Lactate (R01736, EC 3.1.2.6). Catalysed by hydroxyacylglutathione hydrolase: H9Q79_06090, H9Q79_08915.
* O-Acetyl-L-homoserine <=> L-Homoserine. Acetyl-CoA + L-Homoserine <=> CoA + O-Acetyl-L-homoserine (R01776, EC 2.3.1.31). Catalysed by homoserine O-succinyltransferase/O-acetyltransferase: metA.
* O-Acetyl-L-homoserine <=> L-Homocysteine. O-Acetyl-L-homoserine + Thiosulfate + Thioredoxin + H+ <=> L-Homocysteine + Sulfite + Thioredoxin disulfide + Acetate (R02026). Catalysed by O-acetylhomoserine (thiol)-lyase: H9Q79_07195, H9Q79_16490.
* Imidazole-4-acetaldehyde <=> Imidazole-4-acetate. Imidazole-4-acetaldehyde + NAD+ + H2O <=> Imidazole-4-acetate + NADH + H+ (R04065, EC 1.2.1.3). Catalysed by aldehyde dehydrogenase (NAD+): H9Q79_07550.
* Propane-1,2-diol <=> (S)-Lactaldehyde. Propane-1,2-diol + NAD+ <=> (S)-Lactaldehyde + NADH + H+ (R02257, EC 1.1.1.77). Catalysed by lactaldehyde reductase: H9Q79_14950.
* (S)-Lactaldehyde <=> Methylglyoxal. (S)-Lactaldehyde + NADP+ <=> Methylglyoxal + NADPH + H+ (R02260, EC 1.1.1.283). Catalysed by methylglyoxal/glyoxal reductase: H9Q79_03120.
* Nicotinamide-beta-riboside <=> Nicotinamide. Nicotinamide-beta-riboside + Orthophosphate <=> Nicotinamide + alpha-D-Ribose 1-phosphate (R02294, EC 2.4.2.1). Catalysed by purine-nucleoside phosphorylase: H9Q79_10065.
* Nicotinamide D-ribonucleotide <=> NAD+. NAD+ + H2O <=> AMP + Nicotinamide D-ribonucleotide (R00103, EC 3.6.1.22, 3.6.1.9). Catalysed by NAD+ diphosphatase: nudC; nucleoside triphosphate diphosphatase: H9Q79_11295.
* Nicotinamide D-ribonucleotide <=> NAD+. ATP + Nicotinamide D-ribonucleotide <=> Diphosphate + NAD+ (R00137, EC 2.7.7.18). Catalysed by nicotinate-nucleotide adenylyltransferase: H9Q79_04770.
* Propane-1,2-diol <=> Propanal. Propane-1,2-diol <=> Propanal + H2O (R02376, EC 4.2.1.28). Catalysed by propanediol dehydratase large subunit: H9Q79_16880; propanediol dehydratase medium subunit: H9Q79_16885; propanediol dehydratase small subunit: H9Q79_16890.
* L-Rhamnose <=> L-Rhamnulose (R02437, EC 5.3.1.14). Catalysed by L-rhamnose isomerase: H9Q79_06765; L-rhamnose isomerase / sugar isomerase: H9Q79_11620.
* L-Rhamnulose <=> L-Rhamnulose 1-phosphate. ATP + L-Rhamnulose <=> ADP + L-Rhamnulose 1-phosphate (R03014, EC 2.7.1.5). Catalysed by rhamnulokinase: rhaB, H9Q79_11590.
* L-Rhamnulose 1-phosphate <=> Glycerone phosphate. L-Rhamnulose 1-phosphate <=> Glycerone phosphate + (S)-Lactaldehyde (R02263, EC 4.1.2.19). Catalysed by rhamnulose-1-phosphate aldolase: rhaD.
* Deoxycytidine <=> Deoxyuridine. Deoxycytidine + H2O <=> Deoxyuridine + Ammonia (R02485, EC 3.5.4.5). Catalysed by cytidine deaminase: cdd.
* Deoxyuridine <=> Uracil. Deoxyuridine + Orthophosphate <=> Uracil + 2-Deoxy-D-ribose 1-phosphate (R02484, EC 2.4.2.2, 2.4.2.1). Catalysed by pyrimidine-nucleoside phosphorylase: H9Q79_07085; purine-nucleoside phosphorylase: H9Q79_10065.
* (R)-S-Lactoylglutathione <=> Methylglyoxal. (R)-S-Lactoylglutathione <=> Glutathione + Methylglyoxal (R02530, EC 4.4.1.5). Catalysed by lactoylglutathione lyase: H9Q79_11515.
* beta-D-Fructose 6-phosphate <=> alpha-D-Glucose 6-phosphate. alpha-D-Glucose 6-phosphate <=> beta-D-Fructose 6-phosphate (R02740, EC 5.3.1.9). Catalysed by glucose-6-phosphate isomerase: H9Q79_13105; glucose-6-phosphate isomerase, archaeal: H9Q79_11505.
* 2-Deoxy-D-ribose 1-phosphate <=> 2-Deoxy-D-ribose 5-phosphate (R02749, EC 5.4.2.7). Catalysed by phosphopentomutase: H9Q79_11485.
* 2-Deoxy-D-ribose 5-phosphate <=> D-Glyceraldehyde 3-phosphate. 2-Deoxy-D-ribose 5-phosphate <=> D-Glyceraldehyde 3-phosphate + Acetaldehyde (R01066, EC 4.1.2.4). Catalysed by deoxyribose-phosphate aldolase: H9Q79_11530, H9Q79_11535, deoC (H9Q79_12890).
* 2-Deoxy-D-ribose 5-phosphate <=> Deoxyribose. 2-Deoxy-D-ribose 5-phosphate + ADP <=> Deoxyribose + ATP (R02750, EC 2.7.1.15). Catalysed by ribokinase: rbsK, H9Q79_11430, H9Q79_12465.
* 3-Oxoacyl-[acyl-carrier protein] <=> (3R)-3-Hydroxyacyl-[acyl-carrier protein]. (3R)-3-Hydroxyacyl-[acyl-carrier protein] + NADP+ <=> 3-Oxoacyl-[acyl-carrier protein] + NADPH + H+ (R02767, EC 1.1.1.100). Catalysed by 3-oxoacyl-[acyl-carrier protein] reductase: fabG, H9Q79_08695.
* (3R)-3-Hydroxyacyl-[acyl-carrier protein] <=> trans-2,3-Dehydroacyl-[acyl-carrier protein]. (3R)-3-Hydroxyacyl-[acyl-carrier protein] <=> trans-2,3-Dehydroacyl-[acyl-carrier protein] + H2O (R10208, EC 4.2.1.59). Catalysed by 3-hydroxyacyl-[acyl-carrier-protein] dehydratase: fabZ.
* UDP-N-acetylmuramoyl-L-alanine <=> UDP-N-acetylmuramoyl-L-alanyl-D-glutamate. ATP + UDP-N-acetylmuramoyl-L-alanine + D-Glutamate <=> ADP + Orthophosphate + UDP-N-acetylmuramoyl-L-alanyl-D-glutamate (R02783, EC 6.3.2.9). Catalysed by UDP-N-acetylmuramoylalanine--D-glutamate ligase: murD (H9Q79_10705).
* UDP-N-acetylmuramoyl-L-alanyl-D-glutamate <=> UDP-N-acetylmuramoyl-L-alanyl-gamma-D-glutamyl-L-lysine. ATP + UDP-N-acetylmuramoyl-L-alanyl-D-glutamate + L-Lysine <=> ADP + Orthophosphate + UDP-N-acetylmuramoyl-L-alanyl-gamma-D-glutamyl-L-lysine (R02786, EC 6.3.2.7). Catalysed by UDP-N-acetylmuramoyl-L-alanyl-D-glutamate-L-lysine ligase: murE (H9Q79_08600).
* UDP-N-acetylmuramoyl-L-alanyl-gamma-D-glutamyl-L-lysine <=> UDPMurNAc(oyl-L-Ala-D-gamma-Glu-L-Lys-D-Ala-D-Ala). ATP + UDP-N-acetylmuramoyl-L-alanyl-gamma-D-glutamyl-L-lysine + D-Alanyl-D-alanine <=> ADP + Orthophosphate + UDPMurNAc(oyl-L-Ala-D-gamma-Glu-L-Lys-D-Ala-D-Ala) (R04573, EC 6.3.2.10). Catalysed by UDP-N-acetylmuramoyl-tripeptide--D-alanyl-D-alanine ligase: H9Q79_16330.
* UDPMurNAc(oyl-L-Ala-D-gamma-Glu-L-Lys-D-Ala-D-Ala) <=> MurAc(oyl-L-Ala-D-gamma-Glu-L-Lys-D-Ala-D-Ala)-diphospho-undecaprenol. UDPMurNAc(oyl-L-Ala-D-gamma-Glu-L-Lys-D-Ala-D-Ala) + di-trans,poly-cis-Undecaprenyl phosphate <=> UMP + MurAc(oyl-L-Ala-D-gamma-Glu-L-Lys-D-Ala-D-Ala)-diphospho-undecaprenol (R05629, EC 2.7.8.13). Catalysed by phospho-N-acetylmuramoyl-pentapeptide-transferase: H9Q79_10710.
* MurAc(oyl-L-Ala-D-gamma-Glu-L-Lys-D-Ala-D-Ala)-diphospho-undecaprenol <=> Undecaprenyl-diphospho-N-acetylmuramoyl-(N-acetylglucosamine)-L-alanyl-gamma-D-glutamyl-L-lysyl-D-alanyl-D-alanine. MurAc(oyl-L-Ala-D-gamma-Glu-L-Lys-D-Ala-D-Ala)-diphospho-undecaprenol + UDP-N-acetyl-alpha-D-glucosamine <=> Undecaprenyl-diphospho-N-acetylmuramoyl-(N-acetylglucosamine)-L-alanyl-gamma-D-glutamyl-L-lysyl-D-alanyl-D-alanine + UDP (R05662, EC 2.4.1.227). Catalysed by UDP-N-acetylglucosamine--N-acetylmuramyl-(pentapeptide) pyrophosphoryl-undecaprenol N-acetylglucosamine transferase: H9Q79_13140.
* XTP <=> Xanthosine 5'-phosphate. XTP + H2O <=> Xanthosine 5'-phosphate + Diphosphate (R02720, EC 3.6.1.66). Catalysed by XTP/dITP diphosphohydrolase: H9Q79_16395.
* Pantetheine <=> Pantetheine 4'-phosphate. ATP + Pantetheine <=> ADP + Pantetheine 4'-phosphate (R02971, EC 2.7.1.33). Catalysed by type III pantothenate kinase: H9Q79_01125.
* Vinylacetyl-CoA <=> Crotonoyl-CoA (R03031, EC 5.3.3.3). Catalysed by 4-hydroxybutyryl-CoA dehydratase / vinylacetyl-CoA-Delta-isomerase: H9Q79_06930, H9Q79_08895, H9Q79_10120.
* 3-Mercaptolactate <=> Mercaptopyruvate. 3-Mercaptolactate + NAD+ <=> Mercaptopyruvate + NADH + H+ (R03104, EC 1.1.1.27). Catalysed by L-lactate dehydrogenase: H9Q79_07045.
* UDP-N-acetylmuramoyl-L-alanine <=> UDP-N-acetylmuramate. ATP + UDP-N-acetylmuramate + L-Alanine <=> ADP + Orthophosphate + UDP-N-acetylmuramoyl-L-alanine (R03193, EC 6.3.2.8). Catalysed by UDP-N-acetylmuramate--alanine ligase: H9Q79_16120.
* 4-Trimethylammoniobutanal <=> 4-Trimethylammoniobutanoate. 4-Trimethylammoniobutanal + NAD+ + H2O <=> 4-Trimethylammoniobutanoate + NADH + H+ (R03283, EC 1.2.1.3). Catalysed by aldehyde dehydrogenase (NAD+): H9Q79_07550.
* Butanal <=> 1-Butanol. Butanal + NADH + H+ <=> 1-Butanol + NAD+ (R03544, EC 1.1.1.-). Catalysed by butanol dehydrogenase: H9Q79_07430.
* Butanal <=> 1-Butanol. Butanal + NADPH + H+ <=> 1-Butanol + NADP+ (R03545, EC 1.1.1.-). Catalysed by butanol dehydrogenase: H9Q79_07430.
* Carbamate <=> Carbamoyl phosphate. ATP + Carbamate <=> ADP + Carbamoyl phosphate (R01395, EC 2.7.2.2, 6.3.5.5). Catalysed by carbamate kinase: H9Q79_10840; carbamoyl-phosphate synthase large subunit: carB; carbamoyl-phosphate synthase small subunit: H9Q79_06585.
* D-Allose 6-phosphate <=> D-Allulose 6-phosphate (R09030, EC 5.3.1.6). Catalysed by ribose 5-phosphate isomerase B: rpiB, H9Q79_10130, H9Q79_12060, H9Q79_15395, H9Q79_17335.
* Glutaminyl-tRNA <=> L-Glutamine. ATP + L-Glutamine + tRNA(Gln) <=> AMP + Diphosphate + Glutaminyl-tRNA (R03652, EC 6.1.1.18). Catalysed by glutaminyl-tRNA synthetase: H9Q79_01410.
* Glutaminyl-tRNA <=> L-Glutamyl-tRNA(Gln). Glutaminyl-tRNA + L-Glutamate + Orthophosphate + ADP <=> L-Glutamyl-tRNA(Gln) + L-Glutamine + ATP + H2O (R03905, EC 6.3.5.7). Catalysed by aspartyl-tRNA(Asn)/glutamyl-tRNA(Gln) amidotransferase subunit A: gatA (H9Q79_04320); aspartyl-tRNA(Asn)/glutamyl-tRNA(Gln) amidotransferase subunit B: gatB (H9Q79_04325); aspartyl-tRNA(Asn)/glutamyl-tRNA(Gln) amidotransferase subunit C: gatC (H9Q79_04315).
* 2-Aminoethylphosphonate <=> Phosphonoacetaldehyde. 2-Aminoethylphosphonate + Pyruvate <=> Phosphonoacetaldehyde + L-Alanine (R04152, EC 2.6.1.37). Catalysed by 2-aminoethylphosphonate-pyruvate transaminase: H9Q79_06330.
* Globoside <=> alpha-D-Galactosyl-(1->4)-beta-D-galactosyl-(1->4)-beta-D-glucosyl-(1<->1)-ceramide. alpha-D-Galactosyl-(1->4)-beta-D-galactosyl-(1->4)-beta-D-glucosyl-(1<->1)-ceramide + N-Acetyl-D-galactosamine <=> Globoside + H2O (R04184, EC 3.2.1.52). Catalysed by hexosaminidase: H9Q79_07160, H9Q79_16655.
* 2-Methylbut-2-enoyl-CoA <=> (S)-2-Methylbutanoyl-CoA. (S)-2-Methylbutanoyl-CoA + Acceptor <=> 2-Methylbut-2-enoyl-CoA + Reduced acceptor (R03172, EC 1.3.8.1). Catalysed by butyryl-CoA dehydrogenase: H9Q79_05280, H9Q79_05345.
* 4-Hydroxyphenylethanol <=> 4-Hydroxyphenylacetaldehyde. 4-Hydroxyphenylethanol + NAD+ <=> 4-Hydroxyphenylacetaldehyde + NADH + H+ (R04304, EC 1.1.1.90). Catalysed by aryl-alcohol dehydrogenase: H9Q79_14540.
* N-Acetyl-D-galactosaminyl-(N-acetylneuraminyl)-D-galactosyl-D-glucosylceramide <=> GM3. N-Acetyl-D-galactosaminyl-(N-acetylneuraminyl)-D-galactosyl-D-glucosylceramide + H2O <=> GM3 + N-Acetyl-D-galactosamine (R04586, EC 3.2.1.52). Catalysed by hexosaminidase: H9Q79_07160, H9Q79_16655.
* 5-Hydroxyindoleacetaldehyde <=> 5-Hydroxyindoleacetate. 5-Hydroxyindoleacetaldehyde + NAD+ + H2O <=> 5-Hydroxyindoleacetate + H+ + NADH (R04903, EC 1.2.1.3). Catalysed by aldehyde dehydrogenase (NAD+): H9Q79_07550.
* L-Selenomethionine <=> Selenomethionyl-tRNA(Met). ATP + L-Selenomethionine + tRNA(Met) <=> AMP + Diphosphate + Selenomethionyl-tRNA(Met) (R04773, EC 6.1.1.10). Catalysed by methionyl-tRNA synthetase: metG (H9Q79_13565).
* GA2 <=> Lactosylceramide. GA2 + H2O <=> Lactosylceramide + N-Acetyl-D-galactosamine (R03492, EC 3.2.1.52). Catalysed by hexosaminidase: H9Q79_07160, H9Q79_16655.
* trans-3-Chloroacrylic acid <=> trans-3-Chloroallyl aldehyde. trans-3-Chloroallyl aldehyde + H2O <=> trans-3-Chloroacrylic acid + 2 H+ (R05237, EC 1.2.1.3). Catalysed by aldehyde dehydrogenase (NAD+): H9Q79_07550.
* cis-3-Chloroacrylic acid <=> cis-3-Chloroallyl aldehyde. cis-3-Chloroallyl aldehyde + H2O <=> cis-3-Chloroacrylic acid + 2 H+ (R05238, EC 1.2.1.3). Catalysed by aldehyde dehydrogenase (NAD+): H9Q79_07550.
* Chloroacetic acid <=> Chloroacetaldehyde. Chloroacetaldehyde + NAD+ + H2O <=> Chloroacetic acid + NADH + H+ (R05286, EC 1.2.1.3). Catalysed by aldehyde dehydrogenase (NAD+): H9Q79_07550.
* Cobalt-precorrin 3 <=> Cobalt-precorrin 4. Cobalt-precorrin 3 + S-Adenosyl-L-methionine <=> Cobalt-precorrin 4 + S-Adenosyl-L-homocysteine (R05809, EC 2.1.1.131). Catalysed by precorrin-3B C17-methyltransferase / cobalt-factor III methyltransferase: cobJ.
* Sorbitol 6-phosphate <=> D-Fructose 6-phosphate. Sorbitol 6-phosphate + NAD+ <=> D-Fructose 6-phosphate + NADH + H+ (R07133, EC 1.1.1.140). Catalysed by sorbitol-6-phosphate 2-dehydrogenase: H9Q79_07015.
* L-Allothreonine <=> Glycine. L-Allothreonine <=> Glycine + Acetaldehyde (R06171, EC 4.1.2.48). Catalysed by threonine aldolase: H9Q79_11070.
* (R)-Lipoate <=> Lipoyl-AMP. ATP + (R)-Lipoate <=> Diphosphate + Lipoyl-AMP (R07770, EC 6.3.1.20). Catalysed by lipoate---protein ligase: H9Q79_05310, H9Q79_06955.
* Linamarin <=> Acetone cyanohydrin. Linamarin + H2O <=> Acetone cyanohydrin + beta-D-Glucose (R10040, EC 3.2.1.21). Catalysed by beta-glucosidase: H9Q79_05215.
* Propan-2-ol <=> Acetone. Propan-2-ol + NAD+ <=> Acetone + NADH + H+ (R10703, EC 1.1.1.-). Catalysed by alcohol dehydrogenase: H9Q79_17990.
* (S)-2-Aminobutanoate <=> 2-Oxobutanoate. (S)-2-Aminobutanoate + 2-Oxoglutarate <=> 2-Oxobutanoate + L-Glutamate (R10991, EC 2.6.1.42). Catalysed by branched-chain amino acid aminotransferase: H9Q79_05585.
* (S)-2-Aminobutanoate <=> gamma-L-Glutamyl-L-2-aminobutyrate. ATP + L-Glutamate + (S)-2-Aminobutanoate <=> ADP + Orthophosphate + gamma-L-Glutamyl-L-2-aminobutyrate (R10993, EC 6.3.2.2). Catalysed by glutamate---cysteine ligase: H9Q79_02970.
* (R)-Lipoate <=> Enzyme N6-(lipoyl)lysine. ATP + (R)-Lipoate + [Lipoyl-carrier protein]-L-lysine <=> Protein N6-(lipoyl)lysine + AMP + Diphosphate (R11143, EC 6.3.1.20). Catalysed by lipoate---protein ligase: H9Q79_05310, H9Q79_06955.
* Acyl-[acyl-carrier protein] <=> Acyl phosphate. Acyl-[acyl-carrier protein] + Orthophosphate <=> Acyl phosphate + Acyl-carrier protein (R12240, EC 2.3.1.274). Catalysed by phosphate acyltransferase: plsX (H9Q79_02490).
* (R)-Lipoate <=> Lipoylprotein. ATP + (R)-Lipoate + Glycine cleavage system H <=> Lipoylprotein + AMP + Diphosphate (R12433, EC 6.3.1.20). Catalysed by lipoate---protein ligase: H9Q79_05310, H9Q79_06955.
* Dihydrolipoate <=> Dihydrolipoyl-AMP. ATP + Dihydrolipoate <=> Dihydrolipoyl-AMP + Diphosphate (R12434). Catalysed by lipoate---protein ligase: H9Q79_05310, H9Q79_06955.
* Daidzin <=> Daidzein. Daidzin + H2O <=> Daidzein + beta-D-Glucose (R13051, EC 3.2.1.21). Catalysed by beta-glucosidase: H9Q79_05215.
* Acyl-[acyl-carrier protein] + Malonyl-[acyl-carrier protein] <=> 3-Oxoacyl-[acyl-carrier protein] + CO2 + Acyl-carrier protein (R02768, EC 2.3.1.179). Catalysed by 3-oxoacyl-[acyl-carrier-protein] synthase II: fabF.

Other genes on the map:
* H9Q79_03785: V-type ATP synthase subunit A [K02117; EC 7.1.2.2, 7.2.2.1]
* H9Q79_12810: V-type ATP synthase subunit A [K02117; EC 7.1.2.2, 7.2.2.1]
* H9Q79_03780: V-type ATP synthase subunit B [K02118]
* H9Q79_12815: V-type ATP synthase subunit B [K02118]
* H9Q79_03795: V-type ATPase subunit [K02119]
* H9Q79_12785: V-type ATPase subunit [K02119]
* H9Q79_03775: V-type ATP synthase subunit D [K02120]
* H9Q79_12820: V-type ATP synthase subunit D [K02120]
* H9Q79_03800: hypothetical protein [K02121]
* H9Q79_03790: V-type ATP synthase subunit F [K02122]
* H9Q79_12800: V-type ATP synthase subunit F [K02122]
* H9Q79_03810: V-type ATP synthase subunit I [K02123]
* H9Q79_12790: ATPase [K02123]
* H9Q79_03805: V-type ATP synthase subunit K [K02124]
* H9Q79_12795: ATPase [K02124]
* H9Q79_14060: fucose operon FucU protein [K02431; EC 5.1.3.29]
* H9Q79_17150: fucose isomerase [K02431; EC 5.1.3.29]
* nagB (H9Q79_05750): glucosamine-6-phosphate deaminase [K02564; EC 3.5.99.6]
* H9Q79_05775: glucosamine-6-phosphate isomerase [K02564; EC 3.5.99.6]
* H9Q79_10105: penicillin-binding protein [K05366; EC 2.4.99.28, 3.4.16.4]
* H9Q79_04580: peptidase [K05515; EC 3.4.16.4]
* H9Q79_00695: D-alanyl-D-alanine carboxypeptidase [K07258; EC 3.4.16.4]
* H9Q79_04110: D-alanyl-D-alanine carboxypeptidase [K07258; EC 3.4.16.4]
* H9Q79_04160: D-alanyl-D-alanine carboxypeptidase [K07258; EC 3.4.16.4]
* H9Q79_04605: D-alanyl-D-alanine carboxypeptidase [K07258; EC 3.4.16.4]
* H9Q79_08385: D-alanyl-D-alanine carboxypeptidase [K07258; EC 3.4.16.4]
* H9Q79_14115: D-alanyl-D-alanine carboxypeptidase [K07258; EC 3.4.16.4]
* H9Q79_12320: M15 family metallopeptidase [K07260; EC 3.4.17.14]
* H9Q79_10715: peptidoglycan glycosyltransferase [K08384]
* H9Q79_10720: cell division protein FtsI [K08384]
* H9Q79_01755: D-alanyl-D-alanine carboxypeptidase family protein [K18866; EC 3.4.13.22, 3.4.17.14]

Modules complete in this genome:
* Lysine biosynthesis, DAP aminotransferase pathway, aspartate => lysine (M00527)
* Valine/isoleucine biosynthesis, pyruvate => valine / 2-oxobutanoate => isoleucine (M00019)
* Cysteine biosynthesis, serine => cysteine (M00021)
* Tryptophan biosynthesis, chorismate => tryptophan (M00023)
* Ornithine biosynthesis, glutamate => ornithine (M00028)
* De novo pyrimidine biosynthesis, glutamine (+ PRPP) => UMP (M00051)
* beta-Oxidation, acyl-CoA synthesis (M00086)
* C1-unit interconversion, prokaryotes (M00140)
* Glycolysis, core module involving three-carbon compounds (M00002)
* Gluconeogenesis, oxaloacetate => fructose-6P (M00003)
* PRPP biosynthesis, ribose-5P => PRPP (M00005)
* Glycolysis (Embden-Meyerhof pathway), glucose => pyruvate (M00001)
* NAD biosynthesis, aspartate => quinolinate => NAD (M00115)
* Pentose phosphate pathway, non-oxidative phase, fructose-6P => ribose-5P (M00007)
* Proline biosynthesis, glutamate => proline (M00015)
* Cobalamin biosynthesis, cobyrinate a,c-diamide => cobalamin (M00122)
* Isoleucine biosynthesis, threonine => 2-oxobutanoate => isoleucine (M00570)
* Phosphate acetyltransferase-acetate kinase pathway, acetyl-CoA => acetate (M00579)
* Leucine biosynthesis, 2-oxoisovalerate => 2-oxoisocaproate (M00432)
* Fatty acid biosynthesis, elongation (M00083)
* Pyruvate oxidation, pyruvate => acetyl-CoA (M00307)
* Arginine biosynthesis, ornithine => arginine (M00844)
* dTDP-L-Rha biosynthesis, Glc-1P => dTDP-L-Rha (M00793)
* Glycogen biosynthesis, glucose-1P => glycogen/starch (M00854)
* UDP-GlcNAc biosynthesis, prokaryotes, Fru-6P => UDP-GlcNAc (M00909)
* UDP-MurNAc biosynthesis, Fru-6P => UDP-MurNAc (M00995)
* UDP-Galf biosynthesis, UDP-Glc => UDP-Galf (M01004)

Related pathways:
* Glycolysis / Gluconeogenesis; Citrate cycle (TCA cycle); Pentose phosphate pathway; Pentose and glucuronate interconversions; Fructose and mannose metabolism; Galactose metabolism; Ascorbate and aldarate metabolism; Fatty acid biosynthesis; Fatty acid degradation; Secondary bile acid biosynthesis; Oxidative phosphorylation; Arginine biosynthesis; Purine metabolism; Pyrimidine metabolism; Alanine, aspartate and glutamate metabolism; Glycine, serine and threonine metabolism; Monobactam biosynthesis; Cysteine and methionine metabolism; Valine, leucine and isoleucine degradation; Valine, leucine and isoleucine biosynthesis; Lysine biosynthesis; Lysine degradation; Arginine and proline metabolism; Carbapenem biosynthesis; Histidine metabolism; Tyrosine metabolism; Phenylalanine metabolism; Benzoate degradation; Tryptophan metabolism; Phenylalanine, tyrosine and tryptophan biosynthesis; Novobiocin biosynthesis; beta-Alanine metabolism; Taurine and hypotaurine metabolism; Selenocompound metabolism; Cyanoamino acid metabolism; D-Amino acid metabolism; Glutathione metabolism; Starch and sucrose metabolism; Other glycan degradation; Amino sugar and nucleotide sugar metabolism; Streptomycin biosynthesis; Polyketide sugar unit biosynthesis; Acarbose and validamycin biosynthesis; O-Antigen nucleotide sugar biosynthesis; Exopolysaccharide biosynthesis; Peptidoglycan biosynthesis; Teichoic acid biosynthesis; Glycerolipid metabolism; Inositol phosphate metabolism; Glycerophospholipid metabolism; Sphingolipid metabolism; Pyruvate metabolism; Xylene degradation; Chloroalkane and chloroalkene degradation; Naphthalene degradation; Aminobenzoate degradation; Glyoxylate and dicarboxylate metabolism; Propanoate metabolism; Butanoate metabolism; C5-Branched dibasic acid metabolism; One carbon pool by folate; Methane metabolism; Carbon fixation by Calvin cycle; Other carbon fixation pathways; Thiamine metabolism; Riboflavin metabolism; Vitamin B6 metabolism; Nicotinate and nicotinamide metabolism; Pantothenate and CoA biosynthesis; Biotin metabolism; Lipoic acid metabolism; Folate biosynthesis; Porphyrin metabolism; Terpenoid backbone biosynthesis; Nitrogen metabolism; Sulfur metabolism; Degradation of flavonoids; Biosynthesis of various plant secondary metabolites
